One subsystem of SRR9275238.asm1 (Gibbons-Lab/2021_microbiome_course_data), a genome-scale metabolic model of an organism or community that the file does not name: 45 reactions and 39 genes.
The model file names no subsystems; reactions are grouped by the subsystem or pathway that their identifiers have in BiGG, VMH, KEGG or MetaCyc, so a group may be only a fragment of its pathway.

1. Calcium / sodium antiporter (1:1)
   Calcium [cytosol] + Sodium [periplasm] ⇌ Calcium [periplasm] + Sodium [cytosol]

2. Copper (Cu+2) ABC transporter (periplasm), EC 3.6.3.4
   ATP [cytosol] + Copper [cytosol] + H2O [cytosol] → ADP [cytosol] + Copper [periplasm] + H+ [cytosol] + Phosphate [cytosol]
   Genes: k141_0_60 or k141_29_6

3. Iron (II) transport via ABC system (periplasm)
   ATP [cytosol] + Fe2+ [periplasm] + H2O [cytosol] → ADP [cytosol] + Fe2+ [cytosol] + H+ [cytosol] + Phosphate [cytosol]
   Genes: k141_37_44 or k141_60_18

4. Iron (II) transport in via proton symport (periplasm)
   Fe2+ [periplasm] + H+ [periplasm] → Fe2+ [cytosol] + H+ [cytosol]
   Genes: k141_45_13

5. Iron transport from ferric-dicitrate via ABC system (periplasm)
   ATP [cytosol] + Fe(III)dicitrate [periplasm] + H2O [cytosol] → ADP [cytosol] + 2 Citrate [cytosol] + Iron (Fe3+) [cytosol] + H+ [cytosol] + Phosphate [cytosol]
   Genes: k141_26_35 or k141_41_2 or k141_48_5

6. Iron (III) transport via ABC system (periplasm to cytoplasm), EC 3.6.3.30
   ATP [cytosol] + Iron (Fe3+) [periplasm] + H2O [cytosol] → ADP [cytosol] + Iron (Fe3+) [cytosol] + H+ [cytosol] + Phosphate [cytosol]
   Genes: k141_0_133

7. Fe-enterobactin transport via ABC system (periplasm), EC 3.6.3.34
   ATP [cytosol] + Fe-enterobactin [periplasm] + H2O [cytosol] → ADP [cytosol] + Fe-enterobactin [cytosol] + H+ [cytosol] + Phosphate [cytosol]

8. Fe-enterobactin reduction (Fe(III)-unloading)
   FADH2 + 2 Fe-enterobactin → 2 Enterochelin + FAD + 2 Fe2+ + 2 H+  (cytosol)

9. Enterochelin transport (secretion periplasm)
   Enterochelin [periplasm] + H+ [periplasm] → Enterochelin [extracellular space] + H+ [cytosol]

10. Hydrogen sulfide oxidation
   Hydrogen sulfide + 2 O2 → 2 H+ + Sulfate  (cytosol)
   Genes: none (spontaneous)

11. Mercury (Hg+2) ABC transporter (periplasm)
   ATP [cytosol] + H2O [cytosol] + Mercury charged 2 [cytosol] → ADP [cytosol] + H+ [cytosol] + Mercury charged 2 [periplasm] + Phosphate [cytosol]
   Genes: k141_29_6

12. Potassium transport in via proton symport (periplasm)
   H+ [periplasm] + Potassium [periplasm] → H+ [cytosol] + Potassium [cytosol]
   Genes: k141_24_12

13. Magnesium (Mg+2) ABC transporter (ubtake, periplasm), EC 3.6.3.2
   ATP [cytosol] + H2O [cytosol] + Magnesium [periplasm] → ADP [cytosol] + H+ [cytosol] + Magnesium [cytosol] + Phosphate [cytosol]
   Genes: k141_13_24 or k141_14_33

14. Sodium proton antiporter (H:NA is 2) (periplasm)
   2 H+ [periplasm] + Sodium [cytosol] → 2 H+ [cytosol] + Sodium [periplasm]
   Genes: k141_60_35

15. Ammonia reversible transport (periplasm)
   Ammonium [periplasm] ⇌ Ammonium [cytosol]
   Genes: k141_0_33 (can also be spontaneous)

16. O2 transport via diffusion (periplasm)
   O2 [periplasm] ⇌ O2 [cytosol]
   Genes: none (spontaneous)

17. Phosphate reversible transport via symport (periplasm)
   H+ [periplasm] + Phosphate [periplasm] → H+ [cytosol] + Phosphate [cytosol]
   Genes: k141_4_11

18. Phosphate transport via ABC system (uptake, periplasm), EC 3.6.3.27
   ATP [cytosol] + H2O [cytosol] + Phosphate [periplasm] → ADP [cytosol] + H+ [cytosol] + 2 Phosphate [cytosol]
   Genes: (k141_0_166 and k141_0_168) or (k141_0_166 and k141_0_167 and k141_0_168) or (k141_0_165 and k141_0_166 and k141_0_167 and k141_0_168)

19. Salmochelin S4 Fe III transport via ABC system periplasm
   ATP [cytosol] + H2O [cytosol] + Salmochelin-S4-Fe-III [periplasm] → ADP [cytosol] + H+ [cytosol] + Phosphate [cytosol] + Salmochelin-S4-Fe-III [cytosol]

20. Salmochelin S4 Fe III reduction Fe III unloading
   FADH2 + 2 Salmochelin-S4-Fe-III → FAD + 2 Fe2+ + 4 H+ + 2 Salmochelin-S4  (cytosol)

21. Salmochelin S4 transport secretion periplasm
   H+ [periplasm] + Salmochelin-S4 [periplasm] → H+ [cytosol] + Salmochelin-S4 [extracellular space]

22. Selenite transport via diffusion, cytosol
   Selenite [extracellular space] ⇌ Selenite [cytosol]

23. Selenatenate transport via ABC system (periplasm)
   ATP [cytosol] + H2O [cytosol] + Selenate [periplasm] → ADP [cytosol] + H+ [cytosol] + Phosphate [cytosol] + Selenate [cytosol]
   Genes: k141_0_133 or k141_37_44 or k141_8_52 or (k141_0_133 and k141_44_35)

24. SELt
   Selenate [extracellular space] ⇌ Selenate [cytosol]

25. Selenate transport via proton symport (periplasm)
   2 H+ [periplasm] + Selenate [periplasm] → 2 H+ [cytosol] + Selenate [cytosol]
   Genes: k141_8_52

26. Selenite ABC transporter (periplasm)
   ATP [cytosol] + H2O [cytosol] + Selenite [periplasm] → ADP [cytosol] + H+ [cytosol] + Phosphate [cytosol] + Selenite [cytosol]
   Genes: k141_8_52

27. Selenite transport via proton symport (periplasm)
   H+ [periplasm] + Selenite [periplasm] → H+ [cytosol] + Selenite [cytosol]
   Genes: k141_8_52

28. Sulfate transport via ABC system (periplasm), EC 3.6.3.25
   ATP [cytosol] + H2O [cytosol] + Sulfate [periplasm] → ADP [cytosol] + H+ [cytosol] + Phosphate [cytosol] + Sulfate [cytosol]
   Genes: k141_0_133 or k141_0_44 or k141_55_45 or k141_8_52 or (k141_0_133 and k141_44_35)

29. Thiosulfate transport via ABC system (periplasm), EC 3.6.3.25
   ATP [cytosol] + H2O [cytosol] + Thiosulfate [periplasm] → ADP [cytosol] + H+ [cytosol] + Phosphate [cytosol] + Thiosulfate [cytosol]
   Genes: k141_0_133 or k141_8_52 or (k141_0_133 and k141_44_35)

30. Cadmium (Cd+2) ABC transporter (periplasm), EC 3.6.3.3, 3.6.3.46
   ATP [cytosol] + Cadmium [cytosol] + H2O [cytosol] → ADP [cytosol] + Cadmium [periplasm] + H+ [cytosol] + Phosphate [cytosol]
   Genes: k141_0_60 or k141_29_6

31. Cadmium (+2) transport in via permease (no H+)
   Cadmium [periplasm] → Cadmium [cytosol]

32. Cadmium (Cd+2) transport out via proton antiport (periplasm)
   Cadmium [cytosol] + H+ [periplasm] → Cadmium [periplasm] + H+ [cytosol]
   Genes: k141_36_21

33. Chloride transport out via proton antiport (2:1) (periplasm)
   2 Chloride [cytosol] + H+ [periplasm] → 2 Chloride [periplasm] + H+ [cytosol]
   Genes: k141_50_77 or k141_60_40

34. Chloride ion transport in via diffusion (periplasm)
   Chloride [periplasm] → Chloride [cytosol]
   Genes: k141_50_77

35. Cobalt (Co+2) ABC transporter (periplasm)
   ATP [cytosol] + Co2+ [cytosol] + H2O [cytosol] → ADP [cytosol] + Co2+ [periplasm] + H+ [cytosol] + Phosphate [cytosol]
   Genes: k141_29_6 or (k141_0_182 and k141_46_71)

36. Cobalt II transport via ABC system periplasm I
   ATP [cytosol] + Co2+ [periplasm] + H2O [cytosol] → ADP [cytosol] + Co2+ [cytosol] + H+ [cytosol] + Phosphate [cytosol]
   Genes: k141_12_17 or k141_43_21 or (k141_0_182 and k141_46_71)

37. Cobalt (Co+2) transport out via proton antiport (periplasm)
   Co2+ [cytosol] + H+ [periplasm] → Co2+ [periplasm] + H+ [cytosol]
   Genes: k141_36_21

38. Manganese (Mn+2) transport out via proton antiport (periplasm)
   H+ [periplasm] + Manganese [cytosol] → H+ [cytosol] + Manganese [periplasm]
   Genes: k141_36_21

39. Manganese Mn2 transport via ABC system periplasm, EC 3.6.3.35
   ATP [cytosol] + H2O [cytosol] + Manganese [periplasm] → ADP [cytosol] + H+ [cytosol] + Manganese [cytosol] + Phosphate [cytosol]
   Genes: k141_0_182 or k141_37_44 or (k141_37_43 and k141_4_16)

40. Nickle (Ni+2) ABC transporter (periplasm), EC 3.6.3.24
   ATP [cytosol] + H2O [cytosol] + Nickel [cytosol] → ADP [cytosol] + H+ [cytosol] + Nickel [periplasm] + Phosphate [cytosol]
   Genes: k141_29_6 or k141_45_106

41. Nickel transport via ABC system (uptake, periplasm), EC 3.6.3.24
   ATP [cytosol] + H2O [cytosol] + Nickel [periplasm] → ADP [cytosol] + H+ [cytosol] + Nickel [cytosol] + Phosphate [cytosol]
   Genes: k141_14_33 or k141_14_42 or k141_43_20 or (k141_0_182 and k141_46_71) or (k141_14_40 and k141_14_41) or (k141_14_40 and k141_14_41 and k141_45_106) or (k141_14_40 and k141_14_41 and k141_53_38) or (k141_14_40 and k141_45_104 and k141_53_38)

42. Nickle (Ni+2) transport out via proton antiport (periplasm)
   H+ [periplasm] + Nickel [cytosol] → H+ [cytosol] + Nickel [periplasm]
   Genes: k141_36_21

43. Zinc (Zn+2) ABC transporter, efflux (periplasm), EC 3.6.3.5
   ATP [cytosol] + H2O [cytosol] + Zinc [cytosol] → ADP [cytosol] + H+ [cytosol] + Phosphate [cytosol] + Zinc [periplasm]
   Genes: k141_0_60 or k141_29_6

44. Zinc (Zn+2) transport via ABC system (periplasm), EC 3.6.3.5
   ATP [cytosol] + H2O [cytosol] + Zinc [periplasm] → ADP [cytosol] + H+ [cytosol] + Phosphate [cytosol] + Zinc [cytosol]
   Genes: k141_26_35 or k141_37_44 or k141_41_2 or k141_48_5 or (k141_37_43 and k141_4_16)

45. Zinc (Zn+2) transport out via proton antiport (periplasm)
   H+ [periplasm] + Zinc [cytosol] → H+ [cytosol] + Zinc [periplasm]
   Genes: k141_36_21

Genes: k141_0_60, k141_29_6, k141_36_21, k141_50_77, k141_60_40, k141_0_182, k141_46_71, k141_12_17, k141_43_21, k141_37_44, k141_60_18, k141_45_13, k141_26_35, k141_41_2, k141_48_5, k141_0_133, k141_24_12, k141_13_24, k141_14_33, k141_37_43, k141_4_16, k141_60_35, k141_0_33, k141_45_106, k141_14_42, k141_43_20, k141_14_40, k141_14_41, k141_53_38, k141_45_104, k141_4_11, k141_0_166, k141_0_168, k141_0_167, k141_0_165, k141_8_52, k141_44_35, k141_0_44, k141_55_45

Subsystem: Inorganic Ion Transport and Metabolism